BH (cumbof/muODE): trehalose degradation II (cytosolic)
Organism: an organism or community that the file does not name
37 reactions and 1 gene.

1. ATP:D-glucose 6-phosphotransferase, EC 2.7.1.1, 2.7.1.2
   D-Glucose + ATP → H+ + ADP + D-glucose-6-phosphate  (cytosol)
   Genes: CP136423_1_658

2. ITP:D-glucose 6-phosphotransferase, EC 2.7.1.1, 2.7.1.2
   D-Glucose + ITP → H+ + D-glucose-6-phosphate + IDP  (cytosol)
   Genes: CP136423_1_658

3. ATP:D-fructose 6-phosphotransferase, EC 2.7.1.1, 2.7.1.2
   ATP + D-Fructose → H+ + ADP + D-fructose-6-phosphate  (cytosol)
   Genes: CP136423_1_658

4. ITP:D-fructose 6-phosphotransferase, EC 2.7.1.1, 2.7.1.2
   ITP + D-Fructose → H+ + IDP + D-fructose-6-phosphate  (cytosol)
   Genes: CP136423_1_658

5. dATP:D-glucose 6-phosphotransferase, EC 2.7.1.1, 2.7.1.2
   D-Glucose + dATP → H+ + D-glucose-6-phosphate + dADP  (cytosol)
   Genes: CP136423_1_658

6. dATP:D-fructose 6-phosphotransferase, EC 2.7.1.1, 2.7.1.2
   D-Fructose + dATP → H+ + D-fructose-6-phosphate + dADP  (cytosol)
   Genes: CP136423_1_658

7. ATP:D-mannose 6-phosphotransferase, EC 2.7.1.1, 2.7.1.2
   ATP + D-Mannose → H+ + ADP + D-mannose-6-phosphate  (cytosol)
   Genes: CP136423_1_658

8. ITP:D-mannose 6-phosphotransferase, EC 2.7.1.1, 2.7.1.2
   ITP + D-Mannose → H+ + IDP + D-mannose-6-phosphate  (cytosol)
   Genes: CP136423_1_658

9. dATP:D-mannose 6-phosphotransferase, EC 2.7.1.1, 2.7.1.2
   dATP + D-Mannose → H+ + dADP + D-mannose-6-phosphate  (cytosol)
   Genes: CP136423_1_658

10. ATP:beta-D-glucose 6-phosphotransferase, EC 2.7.1.1, 2.7.1.2
   beta-D-Glucose + ATP → H+ + ADP + beta-D-Glucose 6-phosphate  (cytosol)
   Genes: CP136423_1_658

11. ATP:D-glucosamine 6-phosphotransferase, EC 2.7.1.1, 2.7.1.2
   ATP + GLUM → H+ + ADP + D-Glucosamine phosphate  (cytosol)
   Genes: CP136423_1_658

12. ITP:D-glucosamine 6-phosphotransferase, EC 2.7.1.1, 2.7.1.2
   ITP + GLUM → H+ + IDP + D-Glucosamine phosphate  (cytosol)
   Genes: CP136423_1_658

13. dATP:D-glucosamine 6-phosphotransferase, EC 2.7.1.1, 2.7.1.2
   dATP + GLUM → H+ + D-Glucosamine phosphate + dADP  (cytosol)
   Genes: CP136423_1_658

14. ATP:D-hexose 6-phosphotransferase, EC 2.7.1.1, 2.7.1.2
   ATP + D-Hexose → ADP + D-Hexose 6-phosphate  (cytosol)
   Genes: CP136423_1_658

15. ITP:D-hexose 6-phosphotransferase, EC 2.7.1.1, 2.7.1.2
   ITP + D-Hexose → IDP + D-Hexose 6-phosphate  (cytosol)
   Genes: CP136423_1_658

16. dATP:D-hexose 6-phosphotransferase, EC 2.7.1.1, 2.7.1.2
   dATP + D-Hexose → dADP + D-Hexose 6-phosphate  (cytosol)
   Genes: CP136423_1_658

17. ATP:D-hexose 6-phosphotransferase, EC 2.7.1.1, 2.7.1.2
   ATP + Sorbitol → H+ + ADP + Sorbitol 6-phosphate  (cytosol)
   Genes: CP136423_1_658

18. ITP:D-hexose 6-phosphotransferase, EC 2.7.1.1, 2.7.1.2
   ITP + Sorbitol → H+ + IDP + Sorbitol 6-phosphate  (cytosol)
   Genes: CP136423_1_658

19. dATP:D-hexose 6-phosphotransferase, EC 2.7.1.1, 2.7.1.2
   Sorbitol + dATP → H+ + dADP + Sorbitol 6-phosphate  (cytosol)
   Genes: CP136423_1_658

20. ITP:D-glucose 6-phosphotransferase, EC 2.7.1.1, 2.7.1.2
   ITP + ALPHA-D-GLUCOSE → H+ + IDP + 6-O-phosphonato-alpha-D-glucopyranose  (cytosol)
   Genes: CP136423_1_658

21. ITP:D-glucose 6-phosphotransferase, EC 2.7.1.1, 2.7.1.2
   beta-D-Glucose + ITP → H+ + IDP + beta-D-Glucose 6-phosphate  (cytosol)
   Genes: CP136423_1_658

22. ATP:D-fructose 6-phosphotransferase, EC 2.7.1.1, 2.7.1.2
   ATP + D-Fructose → H+ + ADP + 6-O-phosphonato-beta-D-fructofuranose  (cytosol)
   Genes: CP136423_1_658

23. ITP:D-fructose 6-phosphotransferase, EC 2.7.1.1, 2.7.1.2
   ITP + D-Fructose → H+ + IDP + 6-O-phosphonato-beta-D-fructofuranose  (cytosol)
   Genes: CP136423_1_658

24. dATP:D-glucose 6-phosphotransferase, EC 2.7.1.1, 2.7.1.2
   dATP + ALPHA-D-GLUCOSE → H+ + dADP + 6-O-phosphonato-alpha-D-glucopyranose  (cytosol)
   Genes: CP136423_1_658

25. dATP:D-glucose 6-phosphotransferase, EC 2.7.1.1, 2.7.1.2
   beta-D-Glucose + dATP → H+ + dADP + beta-D-Glucose 6-phosphate  (cytosol)
   Genes: CP136423_1_658

26. dATP:D-fructose 6-phosphotransferase, EC 2.7.1.1, 2.7.1.2
   D-Fructose + dATP → H+ + dADP + 6-O-phosphonato-beta-D-fructofuranose  (cytosol)
   Genes: CP136423_1_658

27. ATP:D-mannose 6-phosphotransferase, EC 2.7.1.1, 2.7.1.2
   ATP + ALPHA-D-MANNOSE → H+ + ADP + D-mannose-6-phosphate  (cytosol)
   Genes: CP136423_1_658

28. ATP:D-mannose 6-phosphotransferase, EC 2.7.1.1, 2.7.1.2
   ATP + beta-D-Mannose → H+ + ADP + D-mannose-6-phosphate  (cytosol)
   Genes: CP136423_1_658

29. ITP:D-mannose 6-phosphotransferase, EC 2.7.1.1, 2.7.1.2
   ITP + ALPHA-D-MANNOSE → H+ + IDP + D-mannose-6-phosphate  (cytosol)
   Genes: CP136423_1_658

30. ITP:D-mannose 6-phosphotransferase, EC 2.7.1.1, 2.7.1.2
   ITP + beta-D-Mannose → H+ + IDP + D-mannose-6-phosphate  (cytosol)
   Genes: CP136423_1_658

31. dATP:D-mannose 6-phosphotransferase, EC 2.7.1.1, 2.7.1.2
   dATP + ALPHA-D-MANNOSE → H+ + dADP + D-mannose-6-phosphate  (cytosol)
   Genes: CP136423_1_658

32. dATP:D-mannose 6-phosphotransferase, EC 2.7.1.1, 2.7.1.2
   dATP + beta-D-Mannose → H+ + dADP + D-mannose-6-phosphate  (cytosol)
   Genes: CP136423_1_658

33. ATP:alpha-D-glucose 6-phosphotransferase, EC 2.7.1.1, 2.7.1.2
   ATP + ALPHA-D-GLUCOSE → H+ + ADP + 6-O-phosphonato-alpha-D-glucopyranose  (cytosol)
   Genes: CP136423_1_658

34. ATP:D-glucosamine 6-phosphotransferase, EC 2.7.1.1, 2.7.1.2
   ATP + beta-D-Glucosamine → H+ + ADP + D-Glucosamine phosphate  (cytosol)
   Genes: CP136423_1_658

35. ITP:D-glucosamine 6-phosphotransferase, EC 2.7.1.1, 2.7.1.2
   ITP + beta-D-Glucosamine → H+ + IDP + D-Glucosamine phosphate  (cytosol)
   Genes: CP136423_1_658

36. dATP:D-glucosamine 6-phosphotransferase, EC 2.7.1.1, 2.7.1.2
   dATP + beta-D-Glucosamine → H+ + D-Glucosamine phosphate + dADP  (cytosol)
   Genes: CP136423_1_658

37. ATP:D-fructose 6-phosphotransferase, EC 2.7.1.1, 2.7.1.2
   ATP + FRUCTOSE → H+ + ADP + 6-O-phosphonato-beta-D-fructofuranose  (cytosol)
   Genes: CP136423_1_658